Organism: Escherichia coli
Category: Metabolic

Reactions among these elements:
1. Dihydroxyacetone phosphate + Hydrogen Ion + NADPH => NADP + Glycerol 3-phosphate; catalysed by glycerol-3-phosphate dehydrogenase (aerobic) (gpsA)
2. Glycerol 3-phosphate + Octadecenoyl-CoA (N-C18:1CoA) => LysoPA(18:1(9Z)/0:0) + Coenzyme A; catalysed by glycerol-3-phosphate acyltransferase (plsB)
3. LysoPA(18:1(9Z)/0:0) + Stearoyl-CoA => DG(19:1(9Z)/18:1(9Z)/0:0) + Coenzyme A; catalysed by 1-acylglycerol-3-phosphate O-acyltransferase (plsC)
4. DG(19:1(9Z)/18:1(9Z)/0:0) + Hydrogen Ion + Cytidine triphosphate => Pyrophosphate + CDP-DG(19:1(9Z)/18:1(9Z)); catalysed by CDP-diglyceride synthetase (cdsA)
5. CDP-DG(19:1(9Z)/18:1(9Z)) + Glycerol 3-phosphate => Hydrogen Ion + Cytidine monophosphate + PGP(18:1(9Z)/18:1(9Z)); catalysed by phosphatidylglycerophosphate synthase (pgsA)
6. PGP(18:1(9Z)/18:1(9Z)) + Water => Phosphate + PG(18:1(9Z)/18:1(9Z)); catalysed by phosphatidylglycerophosphatase  (pgpB, pgpA)
7. PS(i-19:0/16:0) + Hydrogen Ion => PE(i-19:0/16:0) + Carbon dioxide; catalysed by phosphatidylserine decarboxylase (psd)

Proteins:
1-acyl-sn-glycerol-3-phosphate acyltransferase (plsC, P26647); Acyl carrier protein (acpP, P0A6A8); CDP-diacylglycerol--glycerol-3-phosphate 3-phosphatidyltransferase (pgsA, P0ABF8); CDP-diacylglycerol--serine O-phosphatidyltransferase (pssA, P23830); Glycerol-3-phosphate acyltransferase (plsB, P0A7A7); Glycerol-3-phosphate dehydrogenase [NAD(P)+] (gpsA, P0A6S7); Phosphatidate cytidylyltransferase (cdsA, P0ABG1); Phosphatidylglycerophosphatase A (pgpA, P18200); Phosphatidylglycerophosphatase B (pgpB, P0A924); Phosphatidylserine decarboxylase proenzyme (psd, P0A8K1); Pyruvate dehydrogenase

Genes in the diagram:
SY51_04035

Metabolites:
Carbon dioxide; CDP-DG(19:1(9Z)/18:1(9Z)); cl(18:1(9z)/18:1(9z)/19:0cycv8c/16:0); CL(18:1(9Z)/18:1(9Z)/19:0cycw7/16:0); Coenzyme A; Cytidine monophosphate; Cytidine triphosphate; DG(19:1(9Z)/18:1(9Z)/0:0); Dihydroxyacetone phosphate; Ethanolamine; Glycerol 3-phosphate; Hydrogen Ion; L-Serine; lpa(18:1(9z)/0:0); LysoPA(18:1(9Z)/0:0); NADP; NADPH; Octadecenoyl-CoA (N-C18:1CoA); pe(19:iso/16:0); PE(i-19:0/16:0); PG(18:1(9Z)/18:1(9Z)); PGP(18:1(9Z)/18:1(9Z)); Phosphate; ps(19:iso/16:0); ps(19:iso/18:1(9z)); PS(i-19:0/16:0); Pyrophosphate; Stearoyl-CoA; Water

Pathway: phospholipid biosynthesis (CL(18:1(9Z)/18:1(9Z)/19:0cycw7/16:0)) 1442332377 (PW001956)